Cardiolipin Biosynthesis CL(16:0/22:5(7Z,10Z,13Z,16Z,19Z)/22:5(4Z,7Z,10Z,13Z,16Z)/20:4(5Z,8Z,11Z,14Z)) (SMP0068882, PW069895)

Organism: Mus musculus
Category: Metabolic

Summary
Cardiolipin (CL) is an important component of the inner mitochondrial membrane where it constitutes about 20% of the total lipid composition. It is essential for the optimal function of numerous enzymes that are involved in mitochondrial energy metabolism (Wikipedia). Cardiolipin biosynthesis occurs mainly in the mitochondria, but there also exists an alternative synthesis route for CDP-diacylglycerol that takes place in the endoplasmic reticulum. This second route may supplement this pathway. All membrane-localized enzymes are coloured dark green in the image. First, dihydroxyacetone phosphate (or glycerone phosphate) from glycolysis is used by the cytosolic enzyme glycerol-3-phosphate dehydrogenase [NAD(+)] to synthesize sn-glycerol 3-phosphate. Second, the mitochondrial outer membrane enzyme glycerol-3-phosphate acyltransferase esterifies an acyl-group to the sn-1 position of sn-glycerol 3-phosphate to form 1-acyl-sn-glycerol 3-phosphate (lysophosphatidic acid or LPA). Third, the enzyme 1-acyl-sn-glycerol-3-phosphate acyltransferase converts LPA into phosphatidic acid (PA or 1,2-diacyl-sn-glycerol 3-phosphate) by esterifying an acyl-group to the sn-2 position of the glycerol backbone. PA is then transferred to the inner mitochondrial membrane to continue cardiolipin synthesis. Fourth, magnesium-dependent phosphatidate cytidylyltransferase catalyzes the conversion of PA into CDP-diacylglycerol. Fifth, CDP-diacylglycerol--glycerol-3-phosphate 3-phosphatidyltransferase synthesizes phosphatidylglycerophosphate (PGP). Sixth, phosphatidylglycerophosphatase and protein-tyrosine phosphatase dephosphorylates PGP to form phosphatidylglycerol (PG). Last, cardiolipin synthase catalyzes the synthesis of cardiolipin by transferring a phosphatidyl group from a second CDP-diacylglycerol to PG. It requires a divalent metal cation cofactor.

Reactions
1. NADH + Dihydroxyacetone phosphate + Hydrogen Ion => NAD + Glycerol 3-phosphate; catalysed by Glycerol-3-phosphate dehydrogenase [NAD(+)], cytoplasmic (Gpd1)
2. Palmityl-CoA + Glycerol 3-phosphate => Coenzyme A + LPA(16:0/0:0); catalysed by Glycerol-3-phosphate acyltransferase 1, mitochondrial (Gpam)
3. Clupanodonoyl-CoA + LPA(16:0/0:0) => Coenzyme A + PA(16:0/22:5(7Z,10Z,13Z,16Z,19Z)); catalysed by 1-acyl-sn-glycerol-3-phosphate acyltransferase epsilon (Agpat5)
4. Transport: PA(16:0/22:5(7Z,10Z,13Z,16Z,19Z)) [Mitochondrial Outer Membrane] => PA(16:0/22:5(7Z,10Z,13Z,16Z,19Z)) [Mitochondrial Inner Membrane]
5. PA(16:0/22:5(7Z,10Z,13Z,16Z,19Z)) + Cytidine triphosphate => CDP-DG(16:0/22:5(7Z,10Z,13Z,16Z,19Z)) + Pyrophosphate; catalysed by Phosphatidate cytidylyltransferase 2 (Cds2); EC 2.7.7.41
6. CDP-DG(16:0/22:5(7Z,10Z,13Z,16Z,19Z)) + Glycerol 3-phosphate => Cytidine monophosphate + PGP(16:0/22:5(7Z,10Z,13Z,16Z,19Z)); catalysed by CDP-diacylglycerol--glycerol-3-phosphate 3-phosphatidyltransferase, mitochondrial (Pgs1); EC 2.7.8.5
7. Water + PGP(16:0/22:5(7Z,10Z,13Z,16Z,19Z)) => PG(16:0/22:5(7Z,10Z,13Z,16Z,19Z)) + Phosphate; catalysed by Phosphatidylglycerophosphatase and protein-tyrosine phosphatase 1 (Ptpmt1)
8. CDP-DG(22:5(4Z,7Z,10Z,13Z,16Z)/20:4(5Z,8Z,11Z,14Z)) + PG(16:0/22:5(7Z,10Z,13Z,16Z,19Z)) => Cytidine monophosphate + CL(16:0/22:5(7Z,10Z,13Z,16Z,19Z)/22:5(4Z,7Z,10Z,13Z,16Z)/20:4(5Z,8Z,11Z,14Z)); catalysed by Cardiolipin synthase (CMP-forming) (Crls1)

Linked pathways
Glycolysis via Dihydroxyacetone phosphate

Proteins
Glycerol-3-phosphate acyltransferase 1, mitochondrial (Gpam, Q61586); Phosphatidylglycerophosphatase and protein-tyrosine phosphatase 1 (Ptpmt1, Q66GT5); CDP-diacylglycerol--glycerol-3-phosphate 3-phosphatidyltransferase, mitochondrial (Pgs1, Q8BHF7); Phosphatidate cytidylyltransferase 2 (Cds2, Q99L43); 1-acyl-sn-glycerol-3-phosphate acyltransferase epsilon (Agpat5, Q9D1E8); Cardiolipin synthase (CMP-forming) (Crls1, Q80ZM8); Glycerol-3-phosphate dehydrogenase [NAD(+)], cytoplasmic (Gpd1, P13707)

Metabolites
CDP-DG(16:0/22:5(7Z,10Z,13Z,16Z,19Z)); CDP-DG(22:5(4Z,7Z,10Z,13Z,16Z)/20:4(5Z,8Z,11Z,14Z)); CL(16:0/22:5(7Z,10Z,13Z,16Z,19Z)/22:5(4Z,7Z,10Z,13Z,16Z)/20:4(5Z,8Z,11Z,14Z)); Clupanodonoyl-CoA; Coenzyme A; Cytidine monophosphate; Cytidine triphosphate; Dihydroxyacetone phosphate; Glycerol 3-phosphate; Hydrogen Ion; LPA(16:0/0:0); NAD; NADH; PA(16:0/22:5(7Z,10Z,13Z,16Z,19Z)); PG(16:0/22:5(7Z,10Z,13Z,16Z,19Z)); PGP(16:0/22:5(7Z,10Z,13Z,16Z,19Z)); Palmityl-CoA; Phosphate; Pyrophosphate; Water